Shewanella_SEED_model (YongNie-PKU/GSMM-models), a genome-scale metabolic model of an organism or community that the file does not name: subsystems with one or two reactions
The model file names no subsystems; reactions are grouped by the subsystem or pathway that their identifiers have in BiGG, VMH, KEGG or MetaCyc, so a group may be only a fragment of its pathway.

Biosynthesis of siderophore group nonribosomal peptides
1. Isochorismate pyruvate-hydrolase (rxn02177_c0), EC 3.3.2.1
   H2O + Isochorismate -> Pyruvate + 2,3-Dihydroxy-2,3-dihydrobenzoate  (cytosol_0)
   Genes: ABI40429.1 or ABI38921.1 or ABI38233.1

S-adenosyl-L-methionine cycle I
1. S ribosylhomocysteine lyase (rxn05958_c0), EC 4.4.1.21
   S-Ribosylhomocysteine -> Homocysteine + 4-5-dihydroxy-2-3-pentanedione  (cytosol_0)
   Genes: ABI38014.1

Caprolactam degradation
1. cyclohexane 1 2 dione acylhydrolase decyclizing (rxn03456_c0), EC 3.7.1.11
   H+ + 6-Oxohexanoate <-> H2O + Cyclohexan-1,2-dione  (cytosol_0)
   Genes: ABI39675.1
2. Cyclohexylamine:oxygen oxidoreductase (deaminating) (rxn01600_c0), EC 1.4.3.12
   H2O + O2 + Cyclohexanamine <-> NH3 + H2O2 + Cyclohexanone  (cytosol_0)
   Genes: ABI39926.1

superpathway of purines degradation in plants
1. Guanosine aminohydrolase (rxn01547_c0), EC 3.5.4.15
   H2O + H+ + Guanosine <-> NH3 + Xanthosine  (cytosol_0)
   Genes: ABI38867.1

homospermidine biosynthesis
1. Spermidine putrescine 4 aminobutyltransferase propane 1 3 diamine forming (rxn01405_c0), EC 2.5.1.44, 2.5.1.45
   Putrescine + Spermidine <-> 1,3-Propanediamine + Homospermidine  (cytosol_0)
   Genes: ABI40505.1

glycerol-3-phosphate to cytochrome bo oxidase electron transfer
1. sn glycerol 3 phosphate ubiquinone 8 oxidoreductase (rxn08556_c0), EC 1.1.5.3, 1.1.99.5
   Glycerol-3-phosphate + Ubiquinone-8 -> Glycerone-phosphate + Ubiquinol-8  (cytosol_0)
   Genes: ABI37896.1
2. anaerobic glycerol 3 phosphate dehydrogenase (rxn08558_c0), EC 1.1.5.3, 1.1.99.5
   Glycerol-3-phosphate + 2-Demethylmenaquinone 8 -> Glycerone-phosphate + 2-Demethylmenaquinol 8  (cytosol_0)
   Genes: ABI37896.1

(aminomethyl)phosphonate degradation
1. diphosphate phosphohydrolase (rxn00001_c0), EC 3.6.1.1
   H2O + PPi -> 2 Phosphate + H+  (cytosol_0)
   Genes: ABI40607.1

Chlorocyclohexane and chlorobenzene degradation
1. cis 2 Chloro 4 carboxymethylenebut 2 en 1 4 olide cis trans isomerase (rxn03142_c0), EC 5.2.1.10
   cis-2-Chlorodienelactone <-> trans-2-Chlorodienelactone  (cytosol_0)
   Genes: ABI39674.1

kievitone detoxification
1. Kievitone-hydrate hydro-lyase (rxn02586_c0), EC 4.2.1.95
   Kievitone hydrate <-> H2O + Kievitone  (cytosol_0)
   Genes: ABI37517.1

Tropane, piperidine and pyridine alkaloid biosynthesis
1. Putrescine:putrescine 4-aminobutyltransferase (ammonia-forming) (rxn00015_c0), EC 2.5.1.44
   2 Putrescine <-> NH3 + Homospermidine  (cytosol_0)
   Genes: ABI40505.1

Phosphonate and phosphinate metabolism
1. CTP:ethanolamine-phosphate cytidylyltransferase (rxn02961_c0), EC 2.7.7.14
   CTP + Ciliatine <-> PPi + H+ + CMPciliatine  (cytosol_0)
   Genes: ABI38074.1

anaerobic aromatic compound degradation (Thauera aromatica)
1. rxn03872 (rxn03872_c0), EC 3.1.2.-, 3.7.1.21
   H2O + 6-Oxo-2-hydroxycyclohexane-1-carboxyl-CoA <-> H+ + 3-Hydroxypimelyl-CoA  (cytosol_0)
   Genes: ABI38861.1

2-deoxy-D-glucose 6-phosphate degradation
1. 2-deoxy-D-gluconate 3-dehydrogenase (rxn02842_c0), EC 1.1.1.125
   NAD + 2-Deoxy-D-gluconate <-> NADH + H+ + 3-Dehydro-2-deoxy-D-gluconate  (cytosol_0)
   Genes: ABI37388.1

pyruvate fermentation to opines
1. N D 1 carboxyethyl beta alanine NAD plus oxidoreductase beta alanine forming (rxn00655_c0), EC 1.5.1.26
   H2O + NAD + beta-Alanopine <-> NADH + Pyruvate + H+ + beta-Alanine  (cytosol_0)
   Genes: ABI37980.1

Carbon fixation pathways in prokaryotes
1. 3S citryl CoA oxaloacetate lyase acetyl CoA forming (rxn00259_c0), EC 4.1.3.34
   (3S)-Citryl-CoA <-> Acetyl-CoA + Oxaloacetate + H+  (cytosol_0)
   Genes: ABI38735.1
2. Succinate:(acceptor) oxidoreductase (rxn00288_c0), EC 1.3.99.1
   Fumarate + FADH2 -> FAD + Succinate + H+  (cytosol_0)
   Genes: ABI38707.1 or ABI38708.1 or (ABI38710.1 and unknown gene and ABI38709.1) or ABI37484.1

Steroid biosynthesis
1. rxn07312 (rxn07312_c0), EC 2.1.1.41
   S-Adenosyl-L-methionine + Cycloartenol <-> S-Adenosyl-homocysteine + H+ + 24-Methylenecycloartanol  (cytosol_0)
   Genes: ABI39932.1
2. S-Adenosyl-L-methionine:zymosterol C-methyltransferase (rxn03063_c0), EC 2.1.1.41
   S-Adenosyl-L-methionine + Zymosterol <-> S-Adenosyl-homocysteine + H+ + Fecosterol  (cytosol_0)
   Genes: ABI39932.1

Cyanoamino acid metabolism
1. (5-Glutamyl)-peptide:amino-acid 5-glutamyltransferase (rxn02791_c0), EC 2.3.2.2
   L-Glutamate + L-3-Cyanoalanine <-> H2O + gamma-Glutamyl-beta-cyanoalanine  (cytosol_0)
   Genes: ABI39368.1 or ABI40410.1
2. (Z)-phenylacetaldehyde-oxime hydro-lyase (rxn07454_c0), EC 4.99.1.7
   (Z)-Phenylacetaldehyde oxime <-> H2O + Benzyl cyanide  (cytosol_0)
   Genes: ABI40315.1

Sphingolipid metabolism
1. Sphingomyelin cholinephosphohydrolase (rxn01844_c0), EC 3.1.4.12
   H2O + Sphingomyelin <-> H+ + Ceramide + Phosphocholine  (cytosol_0)
   Genes: ABI38602.1

citrate lyase activation
1. ATP 3 dephospho CoA 5 triphosphoribosyltransferase (rxn09320_c0), EC 2.4.2.52, 2.7.8.25
   ATP + Dephospho-CoA <-> Adenine + 2'-(5''-triphosphoribosyl)-3'-dephospho-CoA  (cytosol_0)
   Genes: ABI39450.1

superpathway of phospholipid biosynthesis I (bacteria)
1. acyl CoA sn glycerol 3 phosphate 1 O acyltransferase (rxn10204_c0), EC 2.3.1.15
   Glycerol-3-phosphate + strcoa -> CoA + 1-octadecanoyl-sn-glycerol 3-phosphate  (cytosol_0)
   Genes: ABI40851.1

Clavulanic acid biosynthesis
1. rxn03762 (rxn03762_c0), EC 2.5.1.66
   L-Arginine + Glyceraldehyde3-phosphate <-> Phosphate + H+ + L-N2-(2-Carboxyethyl)arginine  (cytosol_0)
   Genes: ABI37765.1

Bisphenol degradation
1. 2,4'-dihydroxyacetophenone oxidoreductase (C-C-bond-cleaving) (rxn00968_c0), EC 1.13.11.41
   O2 + Resacetophenone <-> Formate + 2 H+ + 4-Hydroxybenzoate  (cytosol_0)
   Genes: ABI37389.1

Arachidonic acid metabolism
1. Glutathione: 15-HPETE oxidoreductase (rxn04841_c0), EC 1.11.1.9
   2 GSH + 15(S)-HPETE <-> H2O + Oxidized glutathione + 15(S)-HETE  (cytosol_0)
   Genes: ABI38276.1 or ABI39776.1
2. Glutathione: 5-HPETE oxidoreductase (rxn04840_c0), EC 1.11.1.9
   2 GSH + 5(S)-HPETE <-> H2O + Oxidized glutathione + 5-HETE  (cytosol_0)
   Genes: ABI39776.1 or ABI38276.1

Indole alkaloid biosynthesis
1. S Adenosyl L methionine 16 methoxy 2 3 dihydro 3 hydroxytabersonine N methyltransferase (rxn02819_c0), EC 2.1.1.99
   S-Adenosyl-L-methionine + 16-Methoxy-2,3-dihydro-3-hydroxytabersonine <-> S-Adenosyl-homocysteine + H+ + Deacetoxyvindoline  (cytosol_0)
   Genes: ABI37806.1

D-Arginine and D-ornithine metabolism
1. ornithine racemase (rxn00472_c0), EC 5.1.1.10, 5.1.1.12, 5.1.1.9
   Ornithine <-> D-Ornithine  (cytosol_0)
   Genes: ABI37100.1 or ABI38486.1
2. arginine racemase (rxn00406_c0), EC 5.1.1.9
   L-Arginine <-> D-Arginine  (cytosol_0)
   Genes: ABI38486.1 or ABI37100.1

superoxide radicals degradation
1. Superoxide:superoxide oxidoreductase (rxn00206_c0), EC 1.15.1.1
   2 H+ + 2 O2- -> O2 + H2O2  (cytosol_0)
   Genes: ABI38649.1 or ABI39097.1

superpathway of chorismate metabolism
1. GTP 7,8-8,9-dihydrolase (rxn00299_c0), EC 3.5.4.16
   H2O + GTP -> Formate + H+ + 7,8-Dihydroneopterin 3'-triphosphate  (cytosol_0)
   Genes: ABI40666.1
2. 1,4-dihydroxy-2-naphthoate octaprenyltransferase (rxn08333_c0), EC 2.5.1.74
   Farnesylfarnesylgeraniol + 1-4-Dihydroxy-2-naphthoate -> CO2 + 2-Demethylmenaquinol 8 + PPi  (cytosol_0)
   Genes: unknown gene

Nitrogen metabolism
1. ammonia NAD plus oxidoreductase (rxn00109_c0), EC 1.7.1.10, 1.7.99.1
   H2O + NAD + NH3 <-> NADH + 2 H+ + Hydroxylamine  (cytosol_0)
   Genes: ABI39903.1
2. ammonia:ferricytochrome-c oxidoreductase (rxn03978_c0), EC 1.7.2.2
   2 H2O + NH3 + 6 Cytochrome c3+ <-> 8 H+ + Nitrite + 6 Cytochrome c2+  (cytosol_0)
   Genes: ABI37739.1

rubber biosynthesis
1. Farnesyl diphosphate Isopentenyl diphosphate farnesyl cistransferase (rxn03843_c0), EC 2.5.1.-
   Isopentenyldiphosphate + Farnesyldiphosphate -> PPi + H+ + trans,trans,cis-Geranylgeranyl diphosphate  (cytosol_0)
   Genes: ABI39708.1

Lipid A-core biosynthesis (E. coli K-12)
1. heptosyltransferase I (LPS core synthesis) (rxn08710_c0), EC 2.4.-.-
   kdo2-lipid a + ADP-L-glycero-D-manno-heptose + 3 H+ -> ADP + heptosyl-kdo2-lipidA  (cytosol_0)
   Genes: unknown gene
2. heptosyltransferase II (LPS core synthesis) (rxn08711_c0), EC 2.-.-.-
   ADP-L-glycero-D-manno-heptose + heptosyl-kdo2-lipidA <-> ADP + heptosyl-heptosyl-kdo2-lipidA  (cytosol_0)
   Genes: ABI40959.1

sophoraflavanone G biosynthesis
1. dimethylallyl-diphosphate:leachianone-G 2''-dimethylallyltransferase (rxn14090_c0), EC 2.5.1.71
   DMAPP + Leachianone G <-> PPi + H+ + Sophoraflavanone G  (cytosol_0)
   Genes: ABI37677.1
2. dimethylallyl-diphosphate:naringenin 8-dimethylallyltransferase (rxn14264_c0), EC 2.5.1.70
   DMAPP + Naringenin <-> PPi + H+ + Flavaprenin  (cytosol_0)
   Genes: ABI38693.1

formaldehyde oxidation II (glutathione-dependent)
1. S-(hydroxymethyl)glutathione:NADP+ oxidoreductase (rxn04938_c0), EC 1.1.1.284
   NADP + S-(Hydroxymethyl)glutathione <-> NADPH + H+ + S-Formylglutathione  (cytosol_0)
   Genes: ABI38860.1

heterolactic fermentation
1. rxn11040 (rxn11040_c0), EC 1.1.1.343, 1.1.1.44
   NAD + 6-Phospho-D-gluconate <-> NADH + CO2 + D-Ribulose5-phosphate  (cytosol_0)
   Genes: ABI38685.1

superpathway of phospholipid biosynthesis II (plants)
1. CTP:N-methylethanolamine-phosphate cytidylyltransferase (rxn02421_c0), EC 2.7.7.57
   CTP + N-Methylethanolamine phosphate <-> PPi + CDP-N-methylethanolamine  (cytosol_0)
   Genes: ABI38197.1

ATP biosynthesis
1. F1 ATPase (rxn10042_c0), EC 3.6.3.14, 7.1.2.2
   ADP [cytosol_0] + Phosphate [cytosol_0] + 4 H+ [extracellular_0] <-> H2O [cytosol_0] + ATP [cytosol_0] + 3 H+ [cytosol_0]
   Genes: ABI40988.1 and ABI40991.1 and ABI40990.1 and unknown genes and ABI40989.1 and ABI40987.1 and unknown gene and ABI40995.1

Biotin metabolism
1. 6 Carboxyhexanoyl CoA L alanine C carboxyhexanoyltransferase decarboxylating (rxn02297_c0), EC 2.3.1.47
   L-Alanine + H+ + Pimeloyl-CoA -> CoA + CO2 + 8-Amino-7-oxononanoate  (cytosol_0)
   Genes: ABI39429.1
2. S-Adenosyl-L-methionine:8-amino-7-oxononanoate aminotransferase (rxn02312_c0), EC 2.6.1.62
   S-Adenosyl-L-methionine + 8-Amino-7-oxononanoate <-> 7-8-Diaminononanoate + S-Adenosyl-4-methylthio-2-oxobutanoate  (cytosol_0)
   Genes: ABI39431.1

adenosylcobalamin biosynthesis II (aerobic)
1. S-adenosyl-L-methionine:uroporphyrinogen-III C-methyltransferase (rxn05005_c0), EC 2.1.1.107
   S-Adenosyl-L-methionine + UroporphyrinogenIII <-> S-Adenosyl-homocysteine + H+ + Precorrin 1  (cytosol_0)
   Genes: ABI40144.1
2. S-adenosyl-L-methionine:precorrin-1 C-methyltransferase (rxn05006_c0), EC 2.1.1.107
   S-Adenosyl-L-methionine + Precorrin 1 <-> S-Adenosyl-homocysteine + Precorrin 2  (cytosol_0)
   Genes: ABI40144.1

D-Alanine metabolism
1. alanine racemase (rxn00283_c0), EC 5.1.1.1
   L-Alanine <-> D-Alanine  (cytosol_0)
   Genes: ABI40315.1
2. D-AlanineD-Alanine ligase (ADP-forming) (rxn00851_c0), EC 6.3.2.4
   2 D-Alanine + ATP -> Ala-Ala + H+ + Phosphate + ADP  (cytosol_0)
   Genes: unknown gene

superpathway of methylglyoxal degradation
1. D-lactate dehydrogenase (rxn08783_c0), EC 1.1.-.-, 1.1.2.4, 1.1.5.-
   D-Lactate + Ubiquinone-8 -> Pyruvate + Ubiquinol-8  (cytosol_0)
   Genes: ABI37887.1

aerobic respiration I (cytochrome c)
1. dihydronicotinamide adenine dinucleotide coenzyme Q reductase (rxn08975_c0), EC 1.6.5.2, 1.6.5.3, 1.6.5.9
   NADH + H+ + Ubiquinone-8 -> NAD + Ubiquinol-8  (cytosol_0)
   Genes: ABI40015.1
2. fumarate reductase complex ie FRD involved in anaerobic respiration repressed in aerobic respiration (rxn09272_c0), EC 1.3.5.1, 1.3.99.1
   Succinate + Ubiquinone-8 <-> Fumarate + Ubiquinol-8  (cytosol_0)
   Genes: ABI38709.1 or (ABI38707.1 and unknown gene and ABI37484.1 and unknown gene and ABI38708.1 and unknown gene) or (ABI38709.1 and ABI38710.1)

Toluene degradation
1. (3S)-3-Hydroxyacyl-CoA:NAD+ oxidoreductase (rxn03860_c0), EC 1.1.1.35
   NAD + (Hydroxymethylphenyl)succinyl-CoA <-> NADH + H+ + Benzoylsuccinyl-CoA  (cytosol_0)
   Genes: ABI38486.1 or ABI37100.1

ophiobolin F biosynthesis
1. geranylgeranyl diphosphate isopentenyl diphosphate transtransferase (rxn05287_c0), EC 2.5.1.81
   Isopentenyldiphosphate + Geranylgeranyl diphosphate -> PPi + H+ + pendp  (cytosol_0)
   Genes: ABI37974.1

Selenocompound metabolism
1. ATP:selenide, water phosphotransferase (rxn02569_c0), EC 2.7.9.3
   H2O + ATP + Selenide <-> Phosphate + AMP + 2 H+ + Selenophosphate  (cytosol_0)
   Genes: ABI37256.1

Metabolism of xenobiotics by cytochrome P450
1. Trichloroethanol:NAD+ oxidoreductase (rxn04908_c0), EC 1.1.1.1
   NADH + H+ + Chloral hydrate <-> H2O + NAD + Trichloroethanol  (cytosol_0)
   Genes: ABI38759.1 or ABI38926.1 or ABI39833.1

Glycosphingolipid biosynthesis - ganglio series
1. CMP N acetylneuraminate alpha N acetylneuraminyl 2 3 beta D galactoside alpha 2 8 N acetylneuraminyltransferase (rxn06735_c0), EC 2.4.99.8
   CMP-N-acetylneuraminate + GM3 <-> CMP + H+ + GD3  (cytosol_0)
   Genes: ABI39801.1

Zeatin biosynthesis
1. 2-Isopentenyl-diphosphate:ATP delta2-isopentenyltransferase (rxn07841_c0), EC 2.5.1.-, 2.5.1.112
   ATP + DMAPP <-> PPi + H+ + Isopentenyl-ATP  (cytosol_0)
   Genes: ABI38100.1
2. 2-Isopentenyl-diphosphate:ADP delta2-isopentenyltransferase (rxn07842_c0), EC 2.5.1.-, 2.5.1.112
   ADP + DMAPP <-> PPi + H+ + Isopentenyl-ADP  (cytosol_0)
   Genes: ABI38100.1

long-chain fatty acid activation
1. acyl coenzyme A ligase (rxn09449_c0), EC 6.2.1.3
   ATP + CoA + ocdca -> PPi + AMP + H+ + strcoa  (cytosol_0)
   Genes: ABI37159.1 or ABI39250.1 or ABI40681.1 or ABI39356.1 or ABI37963.1
2. acyl coenzyme A ligase (rxn05736_c0), EC 6.2.1.3
   ATP + CoA + Myristic acid -> PPi + AMP + H+ + Myristoyl-CoA  (cytosol_0)
   Genes: ABI37159.1 or ABI40681.1 or ABI39250.1 or ABI39356.1 or ABI37963.1

L-lysine biosynthesis V
1. rxn04658 (rxn04658_c0), EC 1.2.1.-
   NADPH + H+ + N2-Acetyl-L-aminoadipyl-delta-phosphate -> NADP + Phosphate + N2-Acetyl-L-aminoadipate semialdehyde  (cytosol_0)
   Genes: ABI38502.1

L-valine degradation I
1. isobutyryl CoA dehydrogenase (rxn01924_c0), EC 1.3.8.-
   FADH2 + Methacrylyl-CoA -> FAD + H+ + Isobutyryl-CoA  (cytosol_0)
   Genes: ABI39666.1

Sesquiterpenoid and triterpenoid biosynthesis
1. 2E 6E farnesyl diphosphate lyase 3E 6E alpha farnesene forming (rxn14294_c0), EC 4.2.3.46
   Farnesyldiphosphate <-> PPi + H+ + alpha-Farnesene  (cytosol_0)
   Genes: ABI38494.1

Atrazine degradation
1. biuret amidohydrolase (rxn03849_c0), EC 3.5.1.84
   H2O + Biuret <-> NH3 + Allophanate  (cytosol_0)
   Genes: ABI40108.1 or ABI39215.1 or ABI37111.1

superpathway of cytosolic glycolysis (plants), pyruvate dehydrogenase and TCA cycle
1. 2 Oxoglutarate dehydrogenase complex (rxn08094_c0), EC 1.2.1.M9, 1.2.4.2, 1.8.1.4
   NAD + CoA + 2-Oxoglutarate <-> NADH + CO2 + Succinyl-CoA  (cytosol_0)
   Genes: ABI38711.1 or ABI38712.1

Drug metabolism - other enzymes
1. 5 fluorouridine monophosphate diphosphate phospho alpha D ribosyl transferase (rxn11759_c0), EC 2.4.2.10
   PRPP + 5-FU <-> PPi + 5-Fluorouridine monophosphate  (cytosol_0)
   Genes: ABI38508.1
2. 5'-deoxy-5-fluorocytidine aminohydrolase (rxn11749_c0), EC 3.5.4.5
   H2O + H+ + 5'-Deoxy-5-fluorocytidine <-> NH3 + Doxifluridine  (cytosol_0)
   Genes: ABI39568.1

Aminobenzoate degradation
1. 4-Nitrophenyl phosphate phosphohydrolase (rxn02166_c0), EC 3.1.3.1, 3.1.3.2, 3.1.3.41
   H2O + 4-Nitrophenyl phosphate -> Phosphate + PNP  (cytosol_0)
   Genes: ABI40436.1 or ABI38826.1 or ABI40435.1 or ABI37768.1
2. 4 hydroxybenzoate carboxy lyase phenol forming (rxn00921_c0), EC 4.1.1.61
   H+ + 4-Hydroxybenzoate <-> CO2 + Phenol  (cytosol_0)
   Genes: ABI37669.1

L-cysteine degradation III
1. 3-mercaptopyruvate:cyanide sulfurtransferase (rxn02230_c0), EC 2.8.1.2
   HCN + Mercaptopyruvate <-> Pyruvate + H+ + Thiocyanate  (cytosol_0)
   Genes: ABI39430.1

pentose phosphate pathway (oxidative branch) I
1. D glucose 6 phosphate NADP plus 1 oxidoreductase (rxn00604_c0), EC 1.1.1.363, 1.1.1.49
   NADP + D-glucose-6-phosphate <-> NADPH + H+ + 6-phospho-D-glucono-1-5-lactone  (cytosol_0)
   Genes: ABI39119.1

Monoterpenoid biosynthesis
1. geranyl-diphosphate diphosphate-lyase [(3R)-linalool-forming] (rxn07448_c0), EC 4.2.3.26
   H2O + Geranyldiphosphate <-> PPi + H+ + Linalool  (cytosol_0)
   Genes: ABI39744.1

2'-deoxymugineic acid phytosiderophore biosynthesis
1. S adenosyl L methionine S adenosyl L methionine 3 amino 3 carboxypropyltransferase (rxn00055_c0), EC 2.5.1.43
   3 S-Adenosyl-L-methionine <-> 4 H+ + 3 5-Methylthioadenosine + Nicotianamine  (cytosol_0)
   Genes: ABI38578.1

superpathway of (Kdo)2-lipid A biosynthesis
1. D arabinose 5 phosphate aldose ketose isomerase (rxn01117_c0), EC 5.3.1.13
   D-Ribulose5-phosphate -> D-Arabinose5-phosphate  (cytosol_0)
   Genes: unknown gene